A KEGG organism pathway
Organism: Shewanella putrefaciens 200 (Prokaryotes > Bacteria > other Gammaproteobacteria > Shewanella)
Derived from the reference map by orthology, which does not show that the pathway is active here.

## Reaction sequence 1
Step 1: Chorismate <=> Isochorismate (R01717, EC 5.4.4.2). Catalysed by menaquinone-specific isochorismate synthase: Sput200_0082.
Step 2: Isochorismate => 2-Succinyl-5-enolpyruvyl-6-hydroxy-3-cyclohexene-1-carboxylate. Isochorismate + 2-Oxoglutarate <=> 2-Succinyl-5-enolpyruvyl-6-hydroxy-3-cyclohexene-1-carboxylate + CO2 (R08165, EC 2.2.1.9). Catalysed by 2-succinyl-5-enolpyruvyl-6-hydroxy-3-cyclohexene-1-carboxylate synthase: Sput200_4069.
Step 3: 2-Succinyl-5-enolpyruvyl-6-hydroxy-3-cyclohexene-1-carboxylate => (1R,6R)-6-Hydroxy-2-succinylcyclohexa-2,4-diene-1-carboxylate. 2-Succinyl-5-enolpyruvyl-6-hydroxy-3-cyclohexene-1-carboxylate <=> (1R,6R)-6-Hydroxy-2-succinylcyclohexa-2,4-diene-1-carboxylate + Pyruvate (R08166, EC 4.2.99.20). Catalysed by 2-succinyl-6-hydroxy-2,4-cyclohexadiene-1-carboxylate synthase: Sput200_4070.
Step 4: (1R,6R)-6-Hydroxy-2-succinylcyclohexa-2,4-diene-1-carboxylate => 2-Succinylbenzoate. 2-Succinylbenzoate + H2O <=> (1R,6R)-6-Hydroxy-2-succinylcyclohexa-2,4-diene-1-carboxylate (R04031, EC 4.2.1.113). Catalysed by o-succinylbenzoate synthase: Sput200_4071.
Step 5: 2-Succinylbenzoate => 2-Succinylbenzoyl-CoA. ATP + 2-Succinylbenzoate + CoA <=> AMP + Diphosphate + 2-Succinylbenzoyl-CoA (R04030, EC 6.2.1.26). Catalysed by o-succinylbenzoate---CoA ligase: Sput200_4072.
Step 6: 2-Succinylbenzoyl-CoA <=> 1,4-Dihydroxy-2-naphthoyl-CoA. 2-Succinylbenzoyl-CoA <=> 1,4-Dihydroxy-2-naphthoyl-CoA + H2O (R07263, EC 4.1.3.36). Catalysed by naphthoate synthase: Sput200_4261.
Step 7: 1,4-Dihydroxy-2-naphthoyl-CoA => 1,4-Dihydroxy-2-naphthoate. 1,4-Dihydroxy-2-naphthoyl-CoA + H2O <=> 1,4-Dihydroxy-2-naphthoate + CoA (R07262, EC 3.1.2.28). Catalysed by 1,4-dihydroxy-2-naphthoyl-CoA hydrolase: Sput200_3114.
Step 8: 1,4-Dihydroxy-2-naphthoate + all-trans-Polyprenyl diphosphate => Demethylmenaquinol. all-trans-Polyprenyl diphosphate + 1,4-Dihydroxy-2-naphthoate <=> Demethylmenaquinol + Diphosphate + CO2 (R10757, EC 2.5.1.74). Catalysed by 1,4-dihydroxy-2-naphthoate polyprenyltransferase: Sput200_1752.
Step 9: Demethylmenaquinol => Menaquinol. Demethylmenaquinol + S-Adenosyl-L-methionine <=> Menaquinol + S-Adenosyl-L-homocysteine (R09736, EC 2.1.1.163). Catalysed by demethylmenaquinone methyltransferase / 2-methoxy-6-polyprenyl-1,4-benzoquinol methylase: Sput200_0430.

## Reaction sequence 2
Step 1: Chorismate <=> 4-Hydroxybenzoate. 4-Hydroxybenzoate + Pyruvate <=> Chorismate (R01302, EC 4.1.3.40). Catalysed by chorismate lyase: Sput200_4125.
Step 2: 4-Hydroxybenzoate + all-trans-Polyprenyl diphosphate => 4-Hydroxy-3-polyprenylbenzoate. all-trans-Polyprenyl diphosphate + 4-Hydroxybenzoate <=> 4-Hydroxy-3-polyprenylbenzoate + Diphosphate (R05000, EC 2.5.1.39). Catalysed by 4-hydroxybenzoate polyprenyltransferase: Sput200_3501.
Step 3: 4-Hydroxy-3-polyprenylbenzoate => 2-Polyprenylphenol. 2-Polyprenylphenol + CO2 <=> 4-Hydroxy-3-polyprenylbenzoate (R04985, EC 4.1.1.98). Catalysed by 4-hydroxy-3-polyprenylbenzoate decarboxylase: Sput200_3478; flavin prenyltransferase: Sput200_0819.
Step 4: 2-Polyprenylphenol => 2-Polyprenyl-6-hydroxyphenol. 2-Polyprenylphenol + NADPH + H+ + Oxygen <=> 2-Polyprenyl-6-hydroxyphenol + NADP+ + H2O (R08768, EC 1.14.13.240). Catalysed by 2-polyprenylphenol 6-hydroxylase: Sput200_3346.
Step 5: 2-Polyprenyl-6-hydroxyphenol => 2-Polyprenyl-6-methoxyphenol. 2-Polyprenyl-6-hydroxyphenol + S-Adenosyl-L-methionine <=> 2-Polyprenyl-6-methoxyphenol + S-Adenosyl-L-homocysteine (R08769, EC 2.1.1.222). Catalysed by 2-polyprenyl-6-hydroxyphenyl methylase / 3-demethylubiquinone-9 3-methyltransferase: Sput200_1939.
Step 6: 2-Polyprenyl-6-methoxyphenol => 2-Methoxy-6-all-trans-polyprenyl-1,4-benzoquinol. 2-Polyprenyl-6-methoxyphenol + Oxygen <=> 2-Methoxy-6-all-trans-polyprenyl-1,4-benzoquinol + H2O (R12658, EC 1.14.13.-). Catalysed by 2-octaprenyl-6-methoxyphenol hydroxylase: Sput200_3347.
Step 7: 2-Methoxy-6-all-trans-polyprenyl-1,4-benzoquinol => 5-Methoxy-2-methyl-3-(all-trans-polyprenyl)benzene-1,4-diol. S-Adenosyl-L-methionine + 2-Methoxy-6-all-trans-polyprenyl-1,4-benzoquinol <=> S-Adenosyl-L-homocysteine + 5-Methoxy-2-methyl-3-(all-trans-polyprenyl)benzene-1,4-diol (R09737, EC 2.1.1.201). Catalysed by demethylmenaquinone methyltransferase / 2-methoxy-6-polyprenyl-1,4-benzoquinol methylase: Sput200_0430.
Step 8: 5-Methoxy-2-methyl-3-(all-trans-polyprenyl)benzene-1,4-diol => 3-Demethylubiquinol. 5-Methoxy-2-methyl-3-(all-trans-polyprenyl)benzene-1,4-diol + Reduced acceptor + Oxygen <=> 3-Demethylubiquinol + Acceptor + H2O (R12067, EC 1.14.99.60). Catalysed by 3-demethoxyubiquinol 3-hydroxylase: Sput200_2997.
Step 9: 3-Demethylubiquinol => Ubiquinol. S-Adenosyl-L-methionine + 3-Demethylubiquinol <=> S-Adenosyl-L-homocysteine + Ubiquinol (R12657, EC 2.1.1.64). Catalysed by 2-polyprenyl-6-hydroxyphenyl methylase / 3-demethylubiquinone-9 3-methyltransferase: Sput200_1939.

## Further reactions
  Links 2-Polyprenyl-3-methyl-6-methoxy-1,4-benzoquinone and 2-Polyprenyl-3-methyl-5-hydroxy-6-methoxy-1,4-benzoquinone. 2-Polyprenyl-3-methyl-6-methoxy-1,4-benzoquinone + Reduced acceptor + Oxygen <=> 2-Polyprenyl-3-methyl-5-hydroxy-6-methoxy-1,4-benzoquinone + Acceptor + H2O (R08775, EC 1.14.13.-). Catalysed by 3-demethoxyubiquinol 3-hydroxylase: Sput200_2997.
  3-(4-Hydroxyphenyl)pyruvate => Homogentisate. 3-(4-Hydroxyphenyl)pyruvate + Oxygen <=> Homogentisate + CO2 (R02521, EC 1.13.11.27). Catalysed by 4-hydroxyphenylpyruvate dioxygenase: Sput200_1689.
  2-Polyprenyl-6-methoxyphenol + Oxygen <=> 2-Polyprenyl-6-methoxy-1,4-benzoquinone + H2O (R08773, EC 1.14.13.-). Catalysed by 2-octaprenyl-6-methoxyphenol hydroxylase: Sput200_3347.
  2-Polyprenyl-6-methoxy-1,4-benzoquinone + S-Adenosyl-L-methionine <=> 2-Polyprenyl-3-methyl-6-methoxy-1,4-benzoquinone + S-Adenosyl-L-homocysteine (R08774). Catalysed by demethylmenaquinone methyltransferase / 2-methoxy-6-polyprenyl-1,4-benzoquinol methylase: Sput200_0430.

Name of this pathway: Ubiquinone and other terpenoid-quinone biosynthesis - Shewanella putrefaciens 200
KEGG pathway shp00130
Class: Metabolism > Metabolism of cofactors and vitamins

Ubiquinone (UQ), also called coenzyme Q, and plastoquinone (PQ) are electron carriers in oxidative phosphorylation and photosynthesis, respectively. The quinoid nucleus of ubiquinone is derived from the shikimate pathway; 4-hydroxybenzoate is directly formed from chorismate in bacteria, while it can be formed from either chorismate or tyrosine in yeast. The following biosynthesis of terpenoid moiety involves reactions of prenylation, decarboxylation, and three hydroxylations alternating with three methylations. The order of these reactions are somewhat different between bacteria and yeast. Phylloquinone (vitamin K1), menaquinone (vitamin K2), and tocopherol (vitamin E) are fat-soluble vitamins. Phylloquinone is a compound present in all photosynthetic plants serving as a cofactor for photosystem I-mediated electron transport. Menaquinone is an obligatory component of the electron-transfer pathway in bacteria.

## Modules complete in this genome
  Menaquinone biosynthesis, chorismate (+ polyprenyl-PP) => menaquinol (M00116)
  Ubiquinone biosynthesis, prokaryotes, chorismate (+ polyprenyl-PP) => ubiquinol (M00117)
  Ubiquinone biosynthesis, O2-independent, prokaryotes, chorismate (+ polyprenyl-PP) => ubiquinol (M00989)
